Organism: Mus musculus
Category: Metabolic

Description
A triglyceride (TG, triacylglycerol, TAG, or triacylglyceride) is an ester derived from glycerol and three fatty acids. Triglycerides are the main constituents of body fat in humans and other animals, as well as vegetable fat. They are also present in the blood to enable the bidirectional transference of adipose fat and blood glucose from the liver, and are a major component of human skin oils (Wikipedia). De novo biosynthesis of triglycerides is also known as the phosphatidic acid pathway, and it is mainly associated with the liver and adipose tissue. All membrane-localized enzymes are coloured dark green in the image. First, dihydroxyacetone phosphate (or glycerone phosphate) from glycolysis is used by the cytosolic enzyme glycerol-3-phosphate dehydrogenase [NAD(+)] to synthesize sn-glycerol 3-phosphate. Second, the mitochondrial outer membrane enzyme glycerol-3-phosphate acyltransferase esterifies an acyl-group to the sn-1 position of sn-glycerol 3-phosphate to form 1-acyl-sn-glycerol 3-phosphate (lysophosphatidic acid or LPA). The next three steps are localized to the endoplasmic reticulum membrane. The enzyme 1-acyl-sn-glycerol-3-phosphate acyltransferase converts LPA into phosphatidic acid (1,2-diacyl-sn-glycerol 3-phosphate) by esterifying an acyl-group to the sn-2 position of the glycerol backbone. Next, magnesium-dependent phosphatidate phosphatase catalyzes the conversion of phosphatidic acid into diacylglycerol. Last, the enzyme diacylglycerol O-acyltransferase synthesizes triacylglycerol from diacylglycerol and a fatty acyl-CoA.

Reactions and transport
1. NADH + Dihydroxyacetone phosphate + Hydrogen Ion => NAD + Glycerol 3-phosphate; catalyst: Glycerol-3-phosphate dehydrogenase [NAD(+)], cytoplasmic (Gpd1)
2. Palmitoleyl-CoA + Glycerol 3-phosphate => Coenzyme A + LPA(16:1(9Z)/0:0); catalyst: Glycerol-3-phosphate acyltransferase 1, mitochondrial (Gpam)
3. Transport: LPA(16:1(9Z)/0:0) [Mitochondrial Outer Membrane] => LPA(16:1(9Z)/0:0) [Endoplasmic Reticulum Membrane]
4. Eicosapentaenoyl-CoA + LPA(16:1(9Z)/0:0) => Coenzyme A + PA(16:1(9Z)/20:5(5Z,8Z,11Z,14Z,17Z)); catalyst: 1-acyl-sn-glycerol-3-phosphate acyltransferase beta (Agpat2)
5. Water + PA(16:1(9Z)/20:5(5Z,8Z,11Z,14Z,17Z)) => DG(16:1(9Z)/20:5(5Z,8Z,11Z,14Z,17Z)/0:0) + Phosphate; catalyst: Phosphatidate phosphatase LPIN1 (Lpin1)
6. DG(16:1(9Z)/20:5(5Z,8Z,11Z,14Z,17Z)/0:0) + Erucoyl-CoA => Coenzyme A + TG(16:1(9Z)/20:5(5Z,8Z,11Z,14Z,17Z)/22:1(13Z)); catalyst: Diacylglycerol O-acyltransferase 1 (Dgat1)

Linked pathways
Glycolysis via Dihydroxyacetone phosphate

Proteins
Diacylglycerol O-acyltransferase 1 (Dgat1, Q9Z2A7); Glycerol-3-phosphate acyltransferase 1, mitochondrial (Gpam, Q61586); Phosphatidate phosphatase LPIN1 (Lpin1, Q91ZP3); 1-acyl-sn-glycerol-3-phosphate acyltransferase beta (Agpat2, Q8K3K7); Glycerol-3-phosphate dehydrogenase [NAD(+)], cytoplasmic (Gpd1, P13707)

Metabolites
Coenzyme A; DG(16:1(9Z)/20:5(5Z,8Z,11Z,14Z,17Z)/0:0); Dihydroxyacetone phosphate; Eicosapentaenoyl-CoA; Erucoyl-CoA; Glycerol 3-phosphate; Hydrogen Ion; LPA(16:1(9Z)/0:0); NAD; NADH; PA(16:1(9Z)/20:5(5Z,8Z,11Z,14Z,17Z)); Palmitoleyl-CoA; Phosphate; TG(16:1(9Z)/20:5(5Z,8Z,11Z,14Z,17Z)/22:1(13Z)); Water

Pathway: De Novo Triacylglycerol Biosynthesis TG(16:1(9Z)/20:5(5Z,8Z,11Z,14Z,17Z)/22:1(13Z)) (SMP0065744, PW066754)